Nucleotide salvage pathway in Prevotella pallens ATCC 700821
Subsystem of Prevotella_pallens_ATCC_700821 (opencobra/cobratoolbox), a genome-scale metabolic model of Prevotella pallens ATCC 700821. It holds 4 reactions and 3 genes.

1. adenine phosphoribosyltransferase (ADPT), EC 2.4.2.7, 2.4.2.8
   Adenine + 5-Phospho-alpha-D-ribose 1-diphosphate => AMP + Diphosphate  (cytosol)
   Genes: g.28900.CDS.515

2. guanine phosphoribosyltransferase (GUAPRT), EC 2.4.2.22, 2.4.2.7, 2.4.2.8
   5-Phospho-alpha-D-ribose 1-diphosphate + Guanine => Diphosphate + GMP  (cytosol)
   Genes: g.28900.CDS.1253

3. hypoxanthine phosphoribosyltransferase (Hypoxanthine) (HXPRT), EC 2.4.2.8
   5-Phospho-alpha-D-ribose 1-diphosphate + Hypoxanthine => Diphosphate + IMP  (cytosol)
   Genes: g.28900.CDS.1253

4. uracil phosphoribosyltransferase (UPPRT), EC 2.4.2.9
   5-Phospho-alpha-D-ribose 1-diphosphate + uracil => Diphosphate + UMP  (cytosol)
   Genes: g.28900.CDS.450 and unknown gene